35703.153 (emmamglass/ProbioticsAndWomensHealth): Taurine and hypotaurine metabolism
Organism: Citrobacter amalonaticus
4 reactions and 8 genes.
The model file names no subsystems; reactions are grouped by the subsystem or pathway that their identifiers have in BiGG, VMH, KEGG or MetaCyc, so a group may be only a fragment of its pathway.
Identifiers like kpr:KPR_1912 are KEGG genes, often of other species, which seem to stand in for this genome's matching genes.

1. Acetyl-Coa:Phosphate Acetyltransferase, EC 2.3.1.8
   Phosphate + Acetyl-CoA ⇌ CoA + Acetylphosphate  (cytosol)
   Genes: kpr:KPR_1912 or rtg:NCTC13098_06494 or caf:AL524_09820 or caf:AL524_10635

2. Acetate Kinase (Ec:2.7.2.1), EC 2.7.2.15
   ATP + Acetate ⇌ ADP + Acetylphosphate  (cytosol)
   Genes: caf:AL524_10640

3. (5-L-Glutamyl)-Peptide:Taurine 5-Glutamyltransferase, EC 2.3.2.2
   Taurine + (5-L-Glutamyl)-peptide ⇌ 5-Glutamyl-taurine + Peptide  (cytosol)
   Genes: caf:AL524_01365

4. Taurine, 2-oxoglutarate:O2 oxidoreductase (sulfite-forming), EC 1.14.11.17
   O2 + 2-Oxoglutarate + Taurine → Aminoacetaldehyde + CO2 + Succinate + Sulfite  (cytosol)
   Genes: caf:AL524_21135 or eoc:CE10_0333

Genes: kpr:KPR_1912, rtg:NCTC13098_06494, caf:AL524_09820, caf:AL524_10635, caf:AL524_10640, caf:AL524_01365, caf:AL524_21135, eoc:CE10_0333